Valine, leucine and isoleucine biosynthesis in Mediterraneibacter gnavus
Subsystem of 33038.0 (lanl/friendlyNets), a genome-scale metabolic model of Mediterraneibacter gnavus. It holds 11 reactions and 11 genes.
The model file names no subsystems; reactions are grouped by the subsystem or pathway that their identifiers have in BiGG, VMH, KEGG or MetaCyc, so a group may be only a fragment of its pathway.

- H2O + Acetyl-CoA + 3-Methyl-2-oxobutanoate -> 2-Isopropylmalate + CoA + H+ in the cytosol. acetyl-CoA:3-methyl-2-oxobutanoate C-acetyltransferase (thioester-hydrolysing, carboxymethyl-forming) (EC 2.3.3.13, 4.1.3.12), encoded by QRT29072.1.
- 2-Isopropylmalate <-> H2O + 2-Isopropylmaleate in the cytosol. 2-Isopropylmalate hydro-lyase (EC 4.2.1.33), encoded by QRT29411.1 or (QRT29411.1 and QRT29412.1) or QRT29412.1.
- 3-Isopropylmalate <-> 2-Isopropylmaleate + H2O in the cytosol. 3-Isopropylmalate hydro-lyase (EC 4.2.1.33), encoded by QRT29411.1 or (QRT29411.1 and QRT29412.1) or QRT29412.1.
- 2,3-Dihydroxy-3-methylvalerate + NADP <-> (R)-3-Hydroxy-3-methyl-2-oxopentanoate + NADPH + H+ in the cytosol. (R)-2,3-Dihydroxy-3-methylpentanoate:NADP+ oxidoreductase (isomerizing) (EC 1.1.1.86), encoded by QRT29206.1.
- NAD + 3-Isopropylmalate <-> 2-isopropyl-3-oxosuccinate + NADH + H+ in the cytosol. 3-Isopropylmalate:NAD+ oxidoreductase (EC 1.1.1.85), encoded by QRT31401.1.
- H+ + 2-isopropyl-3-oxosuccinate -> CO2 + 4MOP in the cytosol. 2-Oxo-4-methyl-3-carboxypentanoate decarboxylation, no gene assigned.
- 2,3-Dihydroxy-3-methylvalerate -> H2O + 3MOP in the cytosol. (R)-2,3-Dihydroxy-3-methylpentanoate hydro-lyase (EC 4.2.1.9), encoded by QRT29245.1 or QRT31402.1.
- NADH + CO2 + 2-Oxobutyrate <-> D-erythro-3-Methylmalate + NAD in the cytosol. (2R,3S)-3-methylmalate:NAD+ oxidoreductase (EC 1.1.1.85), encoded by QRT31401.1.
- NADP + 2,3-Dihydroxy-isovalerate <-> 2-Oxo-3-hydroxyisovalerate + NADPH + H+ in the cytosol. (R)-2,3-Dihydroxy-3-methylbutanoate:NADP+ oxidoreductase (isomerizing) (EC 1.1.1.86), encoded by QRT29206.1.
- Pyruvate + H+ + 2-Oxobutyrate -> 2-Aceto-2-hydroxybutanoate + CO2 in the cytosol. pyruvate:2-oxobutanoate acetaldehydetransferase (decarboxylating) (EC 2.2.1.6), encoded by QRT31403.1 or QRT29436.1 or QRT29435.1 or QRT29207.1.
- 2-Aceto-2-hydroxybutanoate -> (R)-3-Hydroxy-3-methyl-2-oxopentanoate in the cytosol. (S)-2-Aceto-2-hydroxybutanoate:NADP+ oxidoreductase (isomerizing) (EC 1.1.1.86, 5.4.99.3), no gene assigned.

Genes: QRT29072.1, QRT29206.1, QRT29411.1, QRT29412.1, QRT31401.1, QRT29245.1, QRT31402.1, QRT31403.1, QRT29436.1, QRT29435.1, QRT29207.1